One subsystem of AGORA2 Klebsiella pneumoniae JH1, a genome-scale metabolic model of Klebsiella pneumoniae JH1, version 2.01: 19 reactions and 16 genes.
Reactions are grouped by the subsystem they have in other AGORA2 strains.

- L-alanine + proton + Pimeloyl-CoA <-> 8-Amino-7-oxononanoate + Carbon dioxide + Coenzyme A in the cytoplasm. 8-amino-7-oxononanoate synthase (EC 2.3.1.47), no gene assigned.
- 8-Amino-7-oxononanoate + S-Adenosyl-L-methionine <-> S-Adenosyl-4-methylthio-2-oxobutanoate + 7,8-Diaminononanoate in the cytoplasm. adenosylmethionine-8-amino-7-oxononanoate transaminase (EC 2.6.1.62), encoded by 1037890.3.22.peg.
- ATP + Carbon dioxide + 7,8-Diaminononanoate -> ADP + Dethiobiotin + 3 proton + hydrogenphosphate in the cytoplasm. dethiobiotin synthase (EC 6.3.3.3), encoded by 1037890.3.26.peg or 1037890.3.3990.peg.
- S-Adenosyl-L-methionine + Dethiobiotin + Sulfur -> Biotin + 5-Deoxyadenosine + proton + L-methionine in the cytoplasm. Biotin synthase (EC 2.8.1.6), encoded by 1037890.3.23.peg.
- Biotin amide + Water <-> Biotin + Ammonium in the cytoplasm. Biotin-amide amidohydrolase, encoded by WP_004177969.1 or JH1_RS0102075.
- d-biotin d-sulfoxide + proton + Nicotinamide adenine dinucleotide - reduced -> Biotin + Water + Nicotinamide adenine dinucleotide in the cytoplasm. Biotin sulfoxide reductase (EC 1.-.-.-), encoded by WP_004186077.1 or JH1_RS0115290 or JH1_RS0117125 or WP_004183388.1.
- d-biotin d-sulfoxide + proton + Nicotinamide adenine dinucleotide phosphate - reduced -> Biotin + Water + Nicotinamide adenine dinucleotide phosphate in the cytoplasm. Biotin sulfoxide reductase (EC 1.-.-.-), encoded by WP_004186077.1 or JH1_RS0115290 or JH1_RS0117125 or WP_004183388.1.
- Holocarboxylase (biotin covalent bound to Lys residue of apoC) + ATP + Bicarbonate -> ADP + Carboxybiotin-carboxyl-carrier protein + proton + hydrogenphosphate in the cytoplasm. biotin-carboxyl-carrier-protein:carbon-dioxide ligase (ADP-forming), encoded by (JH1_RS0122040 and (JH1_RS0107930 or JH1_RS0125835) and (JH1_RS0125835 or JH1_RS0107935) and unknown gene) or WP_004143002.1.
- Biocytin + Water -> Biotin + L-lysine in the cytoplasm. Biotinidase (Biotin) (EC 3.5.1.12), encoded by WP_004177969.1 or JH1_RS0102075.
- S-Adenosyl-L-methionine + Malonyl-CoA -> S-Adenosyl-L-homocysteine + Malonyl-CoA methyl ester in the cytoplasm. Malonyl-CoA methyltransferase BioC (EC 2.1.1.197), no gene assigned.
- proton + Malonyl-[acyl-carrier protein] + Malonyl-CoA methyl ester -> 3-ketoglutaryl-ACP methyl ester + Carbon dioxide + Coenzyme A in the cytoplasm. Malonyl-CoA condensation catalyzed by FabH, no gene assigned.
- 3-ketoglutaryl-ACP methyl ester + proton + Nicotinamide adenine dinucleotide phosphate - reduced -> 3-hydroxyglutaryl-ACP methyl ester + Nicotinamide adenine dinucleotide phosphate in the cytoplasm. 3-ketoacyl-ACP-reductase (FabG), no gene assigned.
- 3-hydroxyglutaryl-ACP methyl ester -> Enoylglutaryl-ACP methyl ester + Water in the cytoplasm. 3-hydroxyacyl-ACP-dehydratase (FabZ), no gene assigned.
- Enoylglutaryl-ACP methyl ester + proton + Nicotinamide adenine dinucleotide phosphate - reduced -> Glutaryl-ACP methyl ester + Nicotinamide adenine dinucleotide phosphate in the cytoplasm. Enoyl-ACP-reductase (FabI), no gene assigned.
- Glutaryl-ACP methyl ester + proton + Malonyl-[acyl-carrier protein] -> 3-ketopimeloyl-ACP methyl ester + acyl carrier protein + Carbon dioxide in the cytoplasm. Glutaryl-ACP condensation catalyzed by FabB or FabF, no gene assigned.
- 3-ketopimeloyl-ACP methyl ester + proton + Nicotinamide adenine dinucleotide phosphate - reduced -> 3-hydroxypimeloyl-ACP methyl ester + Nicotinamide adenine dinucleotide phosphate in the cytoplasm. 3-ketoacyl-ACP-reductase (FabG), no gene assigned.
- 3-hydroxypimeloyl-ACP methyl ester -> Enoylpimeloyl-ACP methyl ester + Water in the cytoplasm. 3-hydroxyacyl-ACP-dehydratase (FabZ), no gene assigned.
- Enoylpimeloyl-ACP methyl ester + proton + Nicotinamide adenine dinucleotide phosphate - reduced -> Nicotinamide adenine dinucleotide phosphate + Pimeloyl-ACP methyl ester in the cytoplasm. Enoyl-ACP-reductase (FabI), no gene assigned.
- Water + Pimeloyl-ACP methyl ester -> proton + methanol + Pimeloyl-ACP in the cytoplasm. Cleavage of ester from pimeloyl-ACP methyl ester (BioH) (EC 3.1.1.85), encoded by 1037890.3.3929_4.peg.

Genes: 1037890.3.22.peg, WP_004177969.1, JH1_RS0102075, WP_004186077.1, JH1_RS0115290, JH1_RS0117125, WP_004183388.1, JH1_RS0122040, JH1_RS0107930, JH1_RS0125835, JH1_RS0107935, WP_004143002.1, 1037890.3.23.peg, 1037890.3.26.peg, 1037890.3.3990.peg, 1037890.3.3929_4.peg

Subsystem: Biotin metabolism